A KEGG organism pathway
Organism: Streptococcus pneumoniae ATCC 700669 (serotype 23F ST81 lineage) (Prokaryotes > Bacteria > Bacilli > Streptococcus) (part 2 of 2)
The steps and any description are KEGG's general ones. This genome's genes are matched to them by orthology.

Further reactions
* (S)-2-Acetolactate <=> (R)-Acetoin. (S)-2-Acetolactate <=> (R)-Acetoin + CO2 (R02948, EC 4.1.1.5). Catalysed by acetolactate decarboxylase: aldB (SPN23F13560).
* L-Valine <=> 3-Methyl-2-oxobutanoic acid. L-Valine + Pyruvate <=> 3-Methyl-2-oxobutanoic acid + L-Alanine (R01215, EC 2.6.1.66). Catalysed by alanine-synthesizing transaminase: SPN23F20150.
* 2-Oxoglutarate <=> Succinyl-CoA. 2-Oxoglutarate + CoA + NAD+ <=> Succinyl-CoA + CO2 + NADH + H+ (R08549, EC 1.2.1.105). Catalysed by dihydrolipoyl dehydrogenase: acoL.
* L-Glutamate <=> L-Glutamyl 5-phosphate. ATP + L-Glutamate <=> ADP + L-Glutamyl 5-phosphate (R00239, EC 2.7.2.11). Catalysed by glutamate 5-kinase: proB (SPN23F08540).
* 3-Phospho-D-glycerate <=> 3-Phospho-D-glyceroyl phosphate. ATP + 3-Phospho-D-glycerate <=> ADP + 3-Phospho-D-glyceroyl phosphate (R01512, EC 2.7.2.3). Catalysed by phosphoglycerate kinase: pgk (SPN23F04530).
* L-Serine <=> Pyruvate. L-Serine <=> Pyruvate + Ammonia (R00220, EC 4.3.1.17, 4.3.1.19). Catalysed by L-serine dehydratase: sdhA (SPN23F01180), sdhB (SPN23F01190); threonine dehydratase: ilvA (SPN23F04220).
* L-Cystathionine <=> L-Homocysteine. L-Cystathionine + H2O <=> L-Homocysteine + Ammonia + Pyruvate (R01286, EC 4.4.1.13). Catalysed by cysteine-S-conjugate beta-lyase: SPN23F14880.
* 2-Oxo-5-methylthiopentanoic acid <=> Homomethionine. 2-Oxo-5-methylthiopentanoic acid + L-Amino acid <=> Homomethionine + 2-Oxo acid (R08622, EC 2.6.1.-). Catalysed by branched-chain amino acid aminotransferase: SPN23F07770.
* L-Homocysteine <=> L-Methionine. 5-Methyltetrahydropteroyltri-L-glutamate + L-Homocysteine <=> Tetrahydropteroyltri-L-glutamate + L-Methionine (R04405, EC 2.1.1.14). Catalysed by 5-methyltetrahydropteroyltriglutamate--homocysteine methyltransferase: metE (SPN23F05290).
* D-Glycerate <=> 2-Phospho-D-glycerate. D-Glycerate + ATP <=> 2-Phospho-D-glycerate + ADP (R08572, EC 2.7.1.165). Catalysed by glycerate 2-kinase: SPN23F10470.
* 2-Phospho-D-glycerate <=> Phosphoenolpyruvate. 2-Phospho-D-glycerate <=> Phosphoenolpyruvate + H2O (R00658, EC 4.2.1.11). Catalysed by enolase 1/2/3: eno (SPN23F10490).
* 2-Phospho-D-glycerate <=> 3-Phospho-D-glycerate (R01518, EC 5.4.2.11). Catalysed by 2,3-bisphosphoglycerate-dependent phosphoglycerate mutase: gpmA (SPN23F16570).
* Ammonia <=> Carbamoyl phosphate. ATP + Ammonia + HCO3- <=> ADP + Carbamoyl phosphate + H2O (R00150, EC 2.7.2.2). Catalysed by carbamate kinase: arcC (SPN23F21820).
* Ammonia <=> L-Glutamine. L-Glutamine + H2O <=> L-Glutamate + Ammonia (R00256, EC 6.3.5.5). Catalysed by carbamoyl-phosphate synthase large subunit: carB; carbamoyl-phosphate synthase small subunit: carA.
* L-Proline <=> (S)-1-Pyrroline-5-carboxylate. L-Proline + NAD+ <=> (S)-1-Pyrroline-5-carboxylate + NADH + H+ (R01248, EC 1.5.1.2). Catalysed by pyrroline-5-carboxylate reductase: proC (SPN23F08560).
* L-Proline <=> (S)-1-Pyrroline-5-carboxylate. L-Proline + NADP+ <=> (S)-1-Pyrroline-5-carboxylate + NADPH + H+ (R01251, EC 1.5.1.2). Catalysed by pyrroline-5-carboxylate reductase: proC.
* ATP + Glycerol <=> ADP + sn-Glycerol 3-phosphate (R00847, EC 2.7.1.30). Catalysed by glycerol kinase: glpK (SPN23F22200).
* Links Glycerol and Glycerone. Glycerol + NAD+ <=> Glycerone + NADH + H+ (R01034, EC 1.1.1.6). Catalysed by glycerol dehydrogenase: gldA (SPN23F02430).
* Phosphatidate <=> CDP-diacylglycerol. CTP + Phosphatidate <=> Diphosphate + CDP-diacylglycerol (R01799, EC 2.7.7.41). Catalysed by phosphatidate cytidylyltransferase: SPN23F02500.
* Phosphatidate <=> 1-Acyl-sn-glycerol 3-phosphate. Phosphatidate + CoA <=> 1-Acyl-sn-glycerol 3-phosphate + Acyl-CoA (R02241, EC 2.3.1.51). Catalysed by 1-acyl-sn-glycerol-3-phosphate acyltransferase: SPN23F16270.
* ADP <=> ATP. ATP + NDP <=> ADP + Nucleoside triphosphate (R00331, EC 2.7.4.6). Catalysed by nucleoside-diphosphate kinase: ndk (SPN23F19800).
* L-Glutamate 5-semialdehyde <=> L-Glutamyl 5-phosphate. L-Glutamate 5-semialdehyde + Orthophosphate + NADP+ <=> L-Glutamyl 5-phosphate + NADPH + H+ (R03313, EC 1.2.1.41). Catalysed by glutamate-5-semialdehyde dehydrogenase: proA (SPN23F08550).
* S-Adenosylmethioninamine + Putrescine <=> Spermidine. S-Adenosylmethioninamine + Putrescine <=> 5'-Methylthioadenosine + Spermidine (R01920, EC 2.5.1.16). Catalysed by spermidine synthase: speE (SPN23F08420).
* sn-Glycerol 3-phosphate <=> Glycerone phosphate. sn-Glycerol 3-phosphate + NAD+ <=> Glycerone phosphate + NADH + H+ (R00842, EC 1.1.1.94). Catalysed by glycerol-3-phosphate dehydrogenase (NAD(P)+): gpsA (SPN23F21160).
* sn-Glycerol 3-phosphate <=> Glycerone phosphate. sn-Glycerol 3-phosphate + NADP+ <=> Glycerone phosphate + NADPH + H+ (R00844, EC 1.1.1.94). Catalysed by glycerol-3-phosphate dehydrogenase (NAD(P)+): gpsA.
* sn-Glycerol 3-phosphate <=> Glycerone phosphate. sn-Glycerol 3-phosphate + Oxygen <=> Glycerone phosphate + Hydrogen peroxide (R00846, EC 1.1.3.21). Catalysed by alpha-glycerophosphate oxidase: glpO (SPN23F22190).
* sn-Glycerol 3-phosphate <=> 1-Acyl-sn-glycerol 3-phosphate. Acyl phosphate + sn-Glycerol 3-phosphate <=> 1-Acyl-sn-glycerol 3-phosphate + Orthophosphate (R12241, EC 2.3.1.275). Catalysed by acyl phosphate:glycerol-3-phosphate acyltransferase: SPN23F07730.
* D-Ribulose 5-phosphate <=> D-Xylulose 5-phosphate (R01529, EC 5.1.3.1). Catalysed by ribulose-phosphate 3-epimerase: rpe (SPN23F20030).
* D-Fructose 6-phosphate <=> D-Fructose 1,6-bisphosphate. ATP + D-Fructose 6-phosphate <=> ADP + D-Fructose 1,6-bisphosphate (R00756, EC 2.7.1.11). Catalysed by 6-phosphofructokinase 1: pfk (SPN23F08180).
* D-Fructose 1,6-bisphosphate <=> Glycerone phosphate + D-Glyceraldehyde 3-phosphate (R01068, EC 4.1.2.13). Catalysed by fructose-bisphosphate aldolase, class II: fba (SPN23F05450).
* D-Glyceraldehyde 3-phosphate <=> Glycerone phosphate (R01015, EC 5.3.1.1). Catalysed by triosephosphate isomerase (TIM): tpi (SPN23F15910).
* D-Glyceraldehyde 3-phosphate <=> 3-Phospho-D-glyceroyl phosphate. D-Glyceraldehyde 3-phosphate + Orthophosphate + NAD+ <=> 3-Phospho-D-glyceroyl phosphate + NADH + H+ (R01061, EC 1.2.1.12). Catalysed by glyceraldehyde 3-phosphate dehydrogenase (phosphorylating): plr (SPN23F20330).
* D-Glyceraldehyde 3-phosphate + D-Fructose 6-phosphate <=> D-Erythrose 4-phosphate + D-Xylulose 5-phosphate. D-Fructose 6-phosphate + D-Glyceraldehyde 3-phosphate <=> D-Erythrose 4-phosphate + D-Xylulose 5-phosphate (R01067, EC 2.2.1.1). Catalysed by transketolase: tkt (SPN23F20510), SPN23F21590, SPN23F21600.
* D-Glyceraldehyde 3-phosphate + Sedoheptulose 7-phosphate <=> D-Xylulose 5-phosphate + D-Ribose 5-phosphate. Sedoheptulose 7-phosphate + D-Glyceraldehyde 3-phosphate <=> D-Ribose 5-phosphate + D-Xylulose 5-phosphate (R01641, EC 2.2.1.1). Catalysed by transketolase: tkt, SPN23F21590, SPN23F21600.
* D-Ribose 5-phosphate <=> 5-Phospho-alpha-D-ribose 1-diphosphate. ATP + D-Ribose 5-phosphate <=> AMP + 5-Phospho-alpha-D-ribose 1-diphosphate (R01049, EC 2.7.6.1). Catalysed by ribose-phosphate pyrophosphokinase: prsA1 (SPN23F00450), prsA2 (SPN23F10150).
* D-Ribose 5-phosphate <=> D-Ribulose 5-phosphate (R01056, EC 5.3.1.6). Catalysed by ribose 5-phosphate isomerase A: rpiA (SPN23F07490).
* 2-Oxoadipate <=> Glutaryl-CoA. 2-Oxoadipate + CoA + NAD+ <=> Glutaryl-CoA + CO2 + NADH + H+ (R01933, EC 1.2.1.-). Catalysed by dihydrolipoyl dehydrogenase: acoL.
* Deacetylcephalosporin C <=> Cephalosporin C. Cephalosporin C + H2O <=> Deacetylcephalosporin C + Acetate (R03062, EC 3.1.1.41). Catalysed by cephalosporin-C deacetylase: SPN23F16950.
* Indole <=> L-Tryptophan. L-Serine + Indole <=> L-Tryptophan + H2O (R00674, EC 4.2.1.20). Catalysed by tryptophan synthase alpha chain: trpA; tryptophan synthase beta chain: trpB.
* L-Arginine <=> L-Citrulline. L-Arginine + H2O <=> L-Citrulline + Ammonia (R00552, EC 3.5.3.6). Catalysed by arginine deiminase: arcA (SPN23F21800).
* L-Arginine <=> Agmatine. L-Arginine <=> Agmatine + CO2 (R00566, EC 4.1.1.19). Catalysed by arginine decarboxylase: speA (SPN23F08390).
* Agmatine <=> N-Carbamoylputrescine. Agmatine + H2O <=> N-Carbamoylputrescine + Ammonia (R01416, EC 3.5.3.12). Catalysed by agmatine deiminase: SPN23F08450.
* Agmatine <=> N1-[(S)-3-amino-3-carboxypropyl]agmatine. N1-[(S)-3-amino-3-carboxypropyl]agmatine + NADP+ + H2O <=> Agmatine + L-Aspartate 4-semialdehyde + NADPH + H+ (R13291, EC 1.5.1.55). Catalysed by carboxyaminopropylagmatine dehydrogenase: SPN23F08430.
* N1-[(S)-3-amino-3-carboxypropyl]agmatine <=> N1-(3-Aminopropyl)agmatine. N1-[(S)-3-amino-3-carboxypropyl]agmatine <=> N1-(3-Aminopropyl)agmatine + CO2 (R13284, EC 4.1.1.127). Catalysed by carboxyaminopropylagmatine decarboxylase: SPN23F08440.
* Prephenate <=> 3-(4-Hydroxyphenyl)pyruvate. Prephenate + NAD+ <=> 3-(4-Hydroxyphenyl)pyruvate + CO2 + NADH + H+ (R01728, EC 1.3.1.12). Catalysed by prephenate dehydrogenase: tyrA (SPN23F13390).
* D-Glucose 1-phosphate <=> alpha-D-Glucose 6-phosphate (R00959, EC 5.4.2.2). Catalysed by phosphoglucomutase: pgmA (SPN23F14630).
* alpha-D-Glucose 6-phosphate <=> beta-D-Glucose 6-phosphate (R02739, EC 5.3.1.9). Catalysed by glucose-6-phosphate isomerase: pgi (SPN23F20950).
* beta-D-Glucose 6-phosphate <=> D-Glucono-1,5-lactone 6-phosphate. beta-D-Glucose 6-phosphate + NADP+ <=> D-Glucono-1,5-lactone 6-phosphate + NADPH + H+ (R02736, EC 1.1.1.363, 1.1.1.49). Catalysed by glucose-6-phosphate 1-dehydrogenase: zwf (SPN23F11380).
* D-Glucono-1,5-lactone 6-phosphate <=> 6-Phospho-D-gluconate. D-Glucono-1,5-lactone 6-phosphate + H2O <=> 6-Phospho-D-gluconate (R02035, EC 3.1.1.31). Catalysed by 6-phosphogluconolactonase: SPN23F14700.
* 6-Phospho-D-gluconate <=> D-Ribulose 5-phosphate. 6-Phospho-D-gluconate + NADP+ <=> D-Ribulose 5-phosphate + CO2 + NADPH + H+ (R01528, EC 1.1.1.44). Catalysed by 6-phosphogluconate dehydrogenase: gnd (SPN23F03470).
* 6-Phospho-D-gluconate <=> D-Ribulose 5-phosphate. 6-Phospho-D-gluconate + NAD+ <=> D-Ribulose 5-phosphate + CO2 + NADH + H+ (R10221, EC 1.1.1.343). Catalysed by 6-phosphogluconate dehydrogenase: gnd.
* beta-D-Glucose 6-phosphate <=> D-Glucono-1,5-lactone 6-phosphate. beta-D-Glucose 6-phosphate + NAD+ <=> D-Glucono-1,5-lactone 6-phosphate + NADH + H+ (R10907, EC 1.1.1.363). Catalysed by glucose-6-phosphate 1-dehydrogenase: zwf.
* alpha-D-Glucose 6-phosphate <=> beta-D-Fructose 6-phosphate (R02740, EC 5.3.1.9). Catalysed by glucose-6-phosphate isomerase: pgi.
* alpha-D-Glucose 6-phosphate <=> D-Fructose 6-phosphate (R13199, EC 5.3.1.9). Catalysed by glucose-6-phosphate isomerase: pgi.
* D-Glucose 1-phosphate <=> D-Glucose 6-phosphate (R08639, EC 5.4.2.2). Catalysed by phosphoglucomutase: pgmA.
* D-Glucose 6-phosphate <=> D-Glucose. ATP + D-Glucose <=> ADP + D-Glucose 6-phosphate (R00299, EC 2.7.1.2). Catalysed by glucokinase: glkA (SPN23F06040).
* D-Glucose 6-phosphate <=> D-Fructose 6-phosphate (R00771, EC 5.3.1.9). Catalysed by glucose-6-phosphate isomerase: pgi.
* 1D-myo-Inositol 3-phosphate <=> myo-Inositol. 1D-myo-Inositol 3-phosphate + H2O <=> myo-Inositol + Orthophosphate (R01187, EC 3.1.3.25). Catalysed by myo-inositol-1(or 4)-monophosphatase: SPN23F13680.
* Starch <=> D-Glucose 1-phosphate. Starch + Orthophosphate <=> Amylose + D-Glucose 1-phosphate (R02111, EC 2.4.1.1). Catalysed by glycogen phosphorylase: glgP (SPN23F21310); 4-alpha-glucanotransferase: malQ (SPN23F21320); pullulanase: SPN23F10390.
* Starch <=> Maltose + Dextrin. Starch <=> Dextrin + Maltose (R02112, EC 3.2.1.1, 3.2.1.133). Catalysed by alpha-amylase: SPN23F13470; cyclomaltodextrinase / maltogenic alpha-amylase / neopullulanase: SPN23F09660.
* Maltodextrin <=> Maltose. Maltodextrin + H2O <=> Maltose (R11262, EC 3.2.1.1, 3.2.1.133). Catalysed by alpha-amylase: SPN23F13470; cyclomaltodextrinase / maltogenic alpha-amylase / neopullulanase: SPN23F09660.
* L-Homoserine <=> O-Succinyl-L-homoserine. Succinyl-CoA + L-Homoserine <=> CoA + O-Succinyl-L-homoserine (R01777, EC 2.3.1.46). Catalysed by homoserine O-succinyltransferase/O-acetyltransferase: metA (SPN23F15930).
* O-Succinyl-L-homoserine <=> Succinate + L-Cystathionine. O-Succinyl-L-homoserine + L-Cysteine <=> L-Cystathionine + Succinate (R03260, EC 2.5.1.48). Catalysed by cystathionine gamma-synthase: SPN23F14890.
* L-Threonine <=> 2-Oxobutanoate. L-Threonine <=> 2-Oxobutanoate + Ammonia (R00996, EC 4.3.1.19). Catalysed by threonine dehydratase: ilvA.
* Fe-coproporphyrin III <=> Coproporphyrin III. Fe-coproporphyrin III + 2 H+ <=> Coproporphyrin III + Fe2+ (R11329, EC 4.99.1.9). Catalysed by protoporphyrin/coproporphyrin ferrochelatase: hemH.
* Aminofructose 6-phosphate <=> Iminoerythrose 4-phosphate. Aminofructose 6-phosphate + D-Ribose 5-phosphate <=> Iminoerythrose 4-phosphate + Sedoheptulose 7-phosphate (R06590, EC 2.2.1.1). Catalysed by transketolase: tkt, SPN23F21590, SPN23F21600.
* AMP <=> ADP. ATP + AMP <=> 2 ADP (R00127, EC 2.7.4.3). Catalysed by adenylate kinase: adk (SPN23F02200).
* IMP <=> 1-(5'-Phosphoribosyl)-5-formamido-4-imidazolecarboxamide. IMP + H2O <=> 1-(5'-Phosphoribosyl)-5-formamido-4-imidazolecarboxamide (R01127, EC 3.5.4.10). Catalysed by phosphoribosylaminoimidazolecarboxamide formyltransferase / IMP cyclohydrolase: purH (SPN23F00670).
* IMP <=> Xanthosine 5'-phosphate. IMP + NAD+ + H2O <=> Xanthosine 5'-phosphate + NADH + H+ (R01130, EC 1.1.1.205). Catalysed by IMP dehydrogenase: guaB (SPN23F22610).
* Xanthosine 5'-phosphate <=> Xanthine. Xanthosine 5'-phosphate + Diphosphate <=> Xanthine + 5-Phospho-alpha-D-ribose 1-diphosphate (R02142, EC 2.4.2.22, 2.4.2.8). Catalysed by hypoxanthine phosphoribosyltransferase: hpt (SPN23F00120); xanthine phosphoribosyltransferase: xpt (SPN23F18620).
* Xanthosine <=> Xanthine. Xanthosine + Orthophosphate <=> Xanthine + alpha-D-Ribose 1-phosphate (R02297, EC 2.4.2.1). Catalysed by purine-nucleoside phosphorylase: punA (SPN23F07520); purine-nucleoside phosphorylase: deoD (SPN23F07570).
* L-Asparagine <=> L-Aspartate. ATP + L-Aspartate + Ammonia <=> AMP + Diphosphate + L-Asparagine (R00483, EC 6.3.1.1). Catalysed by aspartate--ammonia ligase: asnA (SPN23F19910).
* L-Asparagine <=> L-Aspartate. L-Asparagine + H2O <=> L-Aspartate + Ammonia (R00485, EC 3.5.1.1). Catalysed by L-asparaginase: asnB (SPN23F20190).
* (S)-Lactate <=> Pyruvate. (S)-Lactate + NAD+ <=> Pyruvate + NADH + H+ (R00703, EC 1.1.1.27). Catalysed by L-lactate dehydrogenase: ldh (SPN23F11170).
* Ethanol <=> Acetaldehyde. Ethanol + NAD+ <=> Acetaldehyde + NADH + H+ (R00754, EC 1.1.1.1). Catalysed by acetaldehyde dehydrogenase / alcohol dehydrogenase: adhE (SPN23F20460); alcohol dehydrogenase, propanol-preferring: adhP (SPN23F02730).
* 5-Phosphoribosylamine <=> 5-Phospho-alpha-D-ribose 1-diphosphate. 5-Phosphoribosylamine + Diphosphate + L-Glutamate <=> L-Glutamine + 5-Phospho-alpha-D-ribose 1-diphosphate + H2O (R01072, EC 2.4.2.14). Catalysed by amidophosphoribosyltransferase: purF (SPN23F00630).
* L-Leucine <=> 4-Methyl-2-oxopentanoate. L-Leucine + 2-Oxoglutarate <=> 4-Methyl-2-oxopentanoate + L-Glutamate (R01090, EC 2.6.1.42). Catalysed by branched-chain amino acid aminotransferase: SPN23F07770.
* alpha-D-Glucose <=> beta-D-Glucose (R01602, EC 5.1.3.3). Catalysed by aldose 1-epimerase: SPN23F00810.
* beta-D-Glucose <=> beta-D-Glucose 6-phosphate. ATP + beta-D-Glucose <=> ADP + beta-D-Glucose 6-phosphate (R01600, EC 2.7.1.2). Catalysed by glucokinase: glkA.
* Apo-[acyl-carrier protein] <=> Acyl-carrier protein. CoA + Apo-[acyl-carrier protein] <=> Adenosine 3',5'-bisphosphate + Acyl-carrier protein (R01625, EC 2.7.8.7). Catalysed by holo-[acyl-carrier protein] synthase: acpS (SPN23F16980).
* alpha-D-Glucose <=> alpha-D-Glucose 6-phosphate. ATP + alpha-D-Glucose <=> ADP + alpha-D-Glucose 6-phosphate (R01786, EC 2.7.1.2). Catalysed by glucokinase: glkA.
* N6-Acetyl-LL-2,6-diaminoheptanedioate <=> LL-2,6-Diaminoheptanedioate. N6-Acetyl-LL-2,6-diaminoheptanedioate + H2O <=> Acetate + LL-2,6-Diaminoheptanedioate (R02733, EC 3.5.1.47). Catalysed by N-acetyldiaminopimelate deacetylase: SPN23F21200.
* 5-Phosphoribosylamine <=> 5'-Phosphoribosylglycinamide. ATP + 5-Phosphoribosylamine + Glycine <=> ADP + Orthophosphate + 5'-Phosphoribosylglycinamide (R04144, EC 6.3.4.13). Catalysed by phosphoribosylamine---glycine ligase: purD (SPN23F00680).
* 5'-Phosphoribosylglycinamide <=> 5'-Phosphoribosyl-N-formylglycinamide. 10-Formyltetrahydrofolate + 5'-Phosphoribosylglycinamide <=> Tetrahydrofolate + 5'-Phosphoribosyl-N-formylglycinamide (R04325, EC 2.1.2.2). Catalysed by phosphoribosylglycinamide formyltransferase 1: purN (SPN23F00650).
* 5'-Phosphoribosyl-N-formylglycinamide <=> 2-(Formamido)-N1-(5'-phosphoribosyl)acetamidine. ATP + 5'-Phosphoribosyl-N-formylglycinamide + L-Glutamine + H2O <=> ADP + Orthophosphate + 2-(Formamido)-N1-(5'-phosphoribosyl)acetamidine + L-Glutamate (R04463, EC 6.3.5.3). Catalysed by phosphoribosylformylglycinamidine synthase: SPN23F00620.
* 2-(Formamido)-N1-(5'-phosphoribosyl)acetamidine <=> Aminoimidazole ribotide. ATP + 2-(Formamido)-N1-(5'-phosphoribosyl)acetamidine <=> ADP + Orthophosphate + Aminoimidazole ribotide (R04208, EC 6.3.3.1). Catalysed by phosphoribosylformylglycinamidine cyclo-ligase: purM (SPN23F00640).
* Aminoimidazole ribotide <=> 5-Carboxyamino-1-(5-phospho-D-ribosyl)imidazole. ATP + Aminoimidazole ribotide + HCO3- <=> ADP + Orthophosphate + 5-Carboxyamino-1-(5-phospho-D-ribosyl)imidazole (R07404, EC 6.3.4.18). Catalysed by 5-(carboxyamino)imidazole ribonucleotide synthase: purK (SPN23F00700).
* 5-Carboxyamino-1-(5-phospho-D-ribosyl)imidazole <=> 1-(5-Phospho-D-ribosyl)-5-amino-4-imidazolecarboxylate (R07405, EC 5.4.99.18). Catalysed by 5-(carboxyamino)imidazole ribonucleotide mutase: purE (SPN23F00690).
* 1-(5-Phospho-D-ribosyl)-5-amino-4-imidazolecarboxylate <=> 1-(5'-Phosphoribosyl)-5-amino-4-(N-succinocarboxamide)-imidazole. ATP + 1-(5-Phospho-D-ribosyl)-5-amino-4-imidazolecarboxylate + L-Aspartate <=> ADP + Orthophosphate + 1-(5'-Phosphoribosyl)-5-amino-4-(N-succinocarboxamide)-imidazole (R04591, EC 6.3.2.6). Catalysed by phosphoribosylaminoimidazole-succinocarboxamide synthase: purC (SPN23F00610).
* 1-(5'-Phosphoribosyl)-5-amino-4-(N-succinocarboxamide)-imidazole <=> 1-(5'-Phosphoribosyl)-5-amino-4-imidazolecarboxamide. 1-(5'-Phosphoribosyl)-5-amino-4-(N-succinocarboxamide)-imidazole <=> Fumarate + 1-(5'-Phosphoribosyl)-5-amino-4-imidazolecarboxamide (R04559, EC 4.3.2.2). Catalysed by adenylosuccinate lyase: purB (SPN23F00720).
* 1-(5'-Phosphoribosyl)-5-amino-4-imidazolecarboxamide <=> 1-(5'-Phosphoribosyl)-5-formamido-4-imidazolecarboxamide. 10-Formyltetrahydrofolate + 1-(5'-Phosphoribosyl)-5-amino-4-imidazolecarboxamide <=> Tetrahydrofolate + 1-(5'-Phosphoribosyl)-5-formamido-4-imidazolecarboxamide (R04560, EC 2.1.2.3). Catalysed by phosphoribosylaminoimidazolecarboxamide formyltransferase / IMP cyclohydrolase: purH.
* N6-Acetyl-LL-2,6-diaminoheptanedioate <=> N-Acetyl-L-2-amino-6-oxopimelate. N6-Acetyl-LL-2,6-diaminoheptanedioate + 2-Oxoglutarate <=> N-Acetyl-L-2-amino-6-oxopimelate + L-Glutamate (R04467, EC 2.6.1.-). Catalysed by aminotransferase: SPN23F00530.
* Links Sinigrin and Sinigrin-6-phosphate. Sinigrin + Protein N(pi)-phospho-L-histidine <=> Sinigrin-6-phosphate + Protein histidine (R13791, EC 2.7.1.-). Catalysed by beta-glucoside PTS system EIICBA component: SPN23F05210.
* UDP-glucose <=> D-Glucose 1-phosphate. UTP + D-Glucose 1-phosphate <=> Diphosphate + UDP-glucose (R00289, EC 2.7.7.9). Catalysed by UTP--glucose-1-phosphate uridylyltransferase: hasC (SPN23F21170).
* D-Fructose <=> D-Fructose 6-phosphate. ATP + D-Fructose <=> ADP + D-Fructose 6-phosphate (R00760, EC 2.7.1.4). Catalysed by fructokinase: scrK (SPN23F17220).
* Sucrose <=> D-Fructose. Sucrose + H2O <=> D-Fructose + D-Glucose (R00801, EC 3.2.1.26). Catalysed by beta-fructofuranosidase: scrB (SPN23F17250), SPN23F18060.
* Enzyme N6-(dihydrolipoyl)lysine + NAD+ <=> Enzyme N6-(lipoyl)lysine + NADH + H+ (R07618, EC 1.8.1.4). Catalysed by dihydrolipoyl dehydrogenase: acoL.
* Sinigrin-6-phosphate + H2O <=> Allyl isothiocyanate + Sulfate + D-Glucose 6-phosphate (R13792, EC 3.2.1.86). Catalysed by 6-phospho-beta-glucosidase: SPN23F02530, SPN23F05220, SPN23F20420.

Other genes on the map
* plsX (SPN23F00550): fatty acid/phospholipid synthesis protein [K03621; EC 2.3.1.274]
* SPN23F08460: carbon-nitrogen hydrolase family protein [K12251; EC 3.5.1.53]
* lytB (SPN23F08900): putative endo-beta-N-acetylglucosaminidase [K23989; EC 3.2.1.96]

The pathway described above: Biosynthesis of secondary metabolites - Streptococcus pneumoniae ATCC 700669 (serotype 23F ST81 lineage)
KEGG pathway sne01110

Modules complete in this genome
* Valine/isoleucine biosynthesis, pyruvate => valine / 2-oxobutanoate => isoleucine (M00019)
* Cysteine biosynthesis, serine => cysteine (M00021)
* Tryptophan biosynthesis, chorismate => tryptophan (M00023)
* Riboflavin biosynthesis, plants and bacteria, GTP => riboflavin/FMN/FAD (M00125)
* C10-C20 isoprenoid biosynthesis, bacteria (M00364)
* Threonine biosynthesis, aspartate => homoserine => threonine (M00018)
* dTDP-L-Rha biosynthesis, Glc-1P => dTDP-L-Rha (M00793)
